Histidine metabolism in Bifidobacterium longum subsp longum 44B
Subsystem of AGORA2 Bifidobacterium longum subsp longum 44B, a genome-scale metabolic model of Bifidobacterium longum subsp longum 44B, version 2.01. It holds 16 reactions and 22 genes.

reaction | equation | compartment | EC | gene rule | PMID
ATP phosphoribosyltransferase | ATP + 5-Phospho-alpha-D-ribose 1-diphosphate -> Diphosphate + 1-(5-Phosphoribosyl)-ATP | cytosol | 2.4.2.17 | 1161743.3.752_1.peg | -
phosphoribosyl-ATP pyrophosphatase | H2O + 1-(5-Phosphoribosyl)-ATP -> H+ + Diphosphate + 1-(5-Phosphoribosyl)-AMP | cytosol | 3.6.1.31 | 1161743.3.751_4.peg | -
phosphoribosyl-AMP cyclohydrolase | H2O + 1-(5-Phosphoribosyl)-AMP -> 1-(5-Phosphoribosyl)-5-[(5-phosphoribosylamino)methylideneamino]imidazole-4-carboxamide | cytosol | 3.5.4.19 | 1161743.3.1951_5.peg | -
1-(5-phosphoribosyl)-5-[(5-phosphoribosylamino)methylideneamino)imidazole-4-carboxamide isomerase | 1-(5-Phosphoribosyl)-5-[(5-phosphoribosylamino)methylideneamino]imidazole-4-carboxamide <-> 5-[(5-phospho-1-deoxyribulos-1-ylamino)methylideneamino]-1-(5-phosphoribosyl)imidazole-4-carboxamide | cytosol | 5.3.1.16 | 1161743.3.9_6.peg | -
Imidazole-glycerol-3-phosphate synthase | L-glutamine + 5-[(5-phospho-1-deoxyribulos-1-ylamino)methylideneamino]-1-(5-phosphoribosyl)imidazole-4-carboxamide -> 5-Amino-1-(5-Phospho-D-ribosyl)imidazole-4-carboxamide + D-erythro-1-(Imidazol-4-yl)glycerol 3-phosphate + L-glutamate + H+ | cytosol | 2.4.2.- | 1161743.3.8_7.peg | -
imidazoleglycerol-phosphate dehydratase | D-erythro-1-(Imidazol-4-yl)glycerol 3-phosphate -> H2O + 3-(Imidazol-4-yl)-2-oxopropyl phosphate | cytosol | 4.2.1.19 | 1161743.3.6_8.peg | -
Histidinol-phosphate aminotransferase (EC 2.6.1.9) | 2-Oxoglutarate + L-Histidinol phosphate <-> L-glutamate + 3-(Imidazol-4-yl)-2-oxopropyl phosphate | cytosol | 2.6.1.9 | 1161743.3.5_9.peg | -
histidinol dehydrogenase | H2O + L-Histidinol + 2 NAD+ -> 3 H+ + L-histidine + 2 NADH | cytosol | 1.1.1.23 | 1161743.3.4_15.peg | -
Histidase | L-histidine -> Ammonium + Urocanate | cytosol | 4.3.1.3 | WP_032739041.1 or HMPREF1312_RS02030 | -
Histidine Decarboxylase | H+ + L-histidine -> CO2 + Histamine | cytosol | 4.1.1.22, 4.1.1.28 | HMPREF1312_RS09015 or HMPREF1312_RS09005 or WP_007054561.1 or WP_007056560.1 | -
L-histidinol:NAD+ oxidoreductase | L-Histidinol + NAD+ <-> H+ + L-Histidinal + NADH | cytosol | - | (HMPREF1312_RS10480 or WP_007058455.1) or (WP_007058455.1 or HMPREF1312_RS10480) | -
L-histidinal:NAD+ oxidoreductase | H2O + L-Histidinal + NAD+ -> 2 H+ + L-histidine + NADH | cytosol | - | (WP_007058455.1 or HMPREF1312_RS10480) or (HMPREF1312_RS10480 or WP_007058455.1) | -
Imidazole Acetaldeyde Dehydrogenase | H2O + imidazole-4-acetaldehyde + NAD+ -> 2 H+ + imidazol-4-ylacetate + NADH | cytosol | 1.2.1.3 | WP_007056335.1 or HMPREF1312_RS08165 | -
Imidazolonepropionase | 4-Imidazolone-5-propanoate + H2O -> N-Formimidoyl-L-glutamate + H+ | cytosol | 3.5.2.7 | WP_007058820.1 | -
formimidoylglutamase | N-Formimidoyl-L-glutamate + H2O + H+ -> Formamide + L-glutamate | cytosol | 3.5.3.8 | HMPREF1312_RS06765 | -
N-Formyl-L-aspartate amidohydrolase | H2O + N-Formyl-L-aspartate <-> L-aspartate + Formate | cytosol | - | WP_007052116.1 or HMPREF1312_RS00675 | -

Genes: 1161743.3.752_1.peg, HMPREF1312_RS06765, WP_032739041.1, HMPREF1312_RS02030, HMPREF1312_RS09015, HMPREF1312_RS09005, WP_007054561.1, WP_007056560.1, 1161743.3.4_15.peg, HMPREF1312_RS10480, WP_007058455.1, 1161743.3.5_9.peg, 1161743.3.8_7.peg, 1161743.3.6_8.peg, WP_007056335.1, HMPREF1312_RS08165, WP_007058820.1, WP_007052116.1, HMPREF1312_RS00675, 1161743.3.1951_5.peg, 1161743.3.751_4.peg, 1161743.3.9_6.peg